1304.1551 (emmamglass/ProbioticsAndWomensHealth): Cysteine and methionine metabolism
Organism: Streptococcus salivarius
26 reactions and 29 genes.
The model file names no subsystems; reactions are grouped by the subsystem or pathway that their identifiers have in BiGG, VMH, KEGG or MetaCyc, so a group may be only a fragment of its pathway.
Identifiers like fpe:Ferpe_0257 are KEGG genes, often of other species, which seem to stand in for this genome's matching genes.

1. L-Cystine L-Cysteine-Lyase (Deaminating), EC 4.4.1.1, 4.4.1.8
   L-Cystine + H2O <=> Thiocysteine + NH3 + Pyruvate  (cytosol)
   Genes: fpe:Ferpe_0257 or stj:SALIVA_0328

2. L-Serine hydro-lyase (deaminating), EC 4.3.1.17
   L-Serine <=> Dehydroalanine + H2O  (cytosol)
   Genes: stj:SALIVA_1306 or stj:SALIVA_1305

3. Serine Acetyltransferase, EC 2.3.1.30
   Acetyl-CoA + L-Serine <=> CoA + O-Acetyl-L-serine  (cytosol)
   Genes: ssr:SALIVB_0114 or mpl:Mpal_1220

4. Cysteine Synthase, EC 2.5.1.47, 2.5.1.65
   H2S + O-Acetyl-L-serine => Acetate + L-Cysteine  (cytosol)
   Genes: ssr:SALIVB_0363

5. L-Cysteine Hydrogen-Sulfide-Lyase (Deaminating; Pyruvate-Forming), EC 4.1.99.1, 4.4.1.1, 4.4.1.28
   H2O + L-Cysteine => NH3 + Pyruvate + H+ + H2S  (cytosol)
   Genes: fpe:Ferpe_0257 or stj:SALIVA_0328

6. O-Acetyl-L-Homoserine:Hydrogen Sulfide S-(3-Amino-3-Carboxypropyl)Transferase, EC 2.5.1.49, 4.2.99.10
   H2S + O-Acetyl-L-homoserine => Acetate + Homocysteine  (cytosol)
   Genes: stj:SALIVA_1108

7. S-Adenosyl-L-methionine:L-homocysteine S-methyltransferase, EC 2.1.1.10
   S-Adenosyl-L-methionine + Homocysteine => L-Methionine + S-Adenosyl-homocysteine + H+  (cytosol)
   Genes: stj:SALIVA_0595

8. DNA (cytosine-5-)-methyltransferase, EC 2.1.1.37
   DNA cytosine + S-Adenosyl-L-methionine <=> DNA 5-methylcytosine + S-Adenosyl-homocysteine + H+  (cytosol)
   Genes: lah:LA20533_05260 or ptq:P700755_001864 or ank:AnaeK_3948 or ssd:SPSINT_2234

9. S-Adenosyl-L-homocysteine homocysteinylribohydrolase, EC 3.2.2.9
   H2O + S-Adenosyl-homocysteine <=> S-Ribosylhomocysteine + Adenine  (cytosol)
   Genes: stj:SALIVA_0575 or bfm:BP422_16595

10. 5'-methylthioadenosine nucleosidase, EC 3.2.2.16, 3.2.2.9
   5-Methylthioadenosine + H2O <=> 5-Methylthio-D-ribose + Adenine  (cytosol)
   Genes: stj:SALIVA_0575 or bfm:BP422_16595

11. S-(5-deoxy-D-ribos-5-yl)-L-homocysteine homocysteine-lyase[(4S)-4,5-dihydroxypentan-2,3-dione-forming], EC 4.4.1.21
   S-Ribosylhomocysteine => N-(3-Oxododecanoyl)homoserine lactone + Homocysteine  (cytosol)
   Genes: stc:str0394

12. 5-Methyltetrahydropteroyltriglutamate---Homocysteine S-Methyltransferase, EC 2.1.1.14
   5-Methyltetrahydropteroyltri-L-glutamate + Homocysteine => Tetrahydropteroyltri-L-glutamate + L-Methionine  (cytosol)
   Genes: stf:Ssal_00053 or stj:SALIVA_1248 or stj:SALIVA_1177

13. 2-keto-4-methylthiobutyrate transamination, EC 2.6.1.5, 2.6.1.57
   4-methylthio 2-oxobutyrate + L-Glutamate <=> 2-Oxoglutarate + L-Methionine  (cytosol)
   Genes: mdv:C5Q96_00430 or ssah:HSISS4_00383

14. L-Cysteate:2-oxoglutarate aminotransferase, EC 2.6.1.1
   L-Cysteate + 2-Oxoglutarate <=> 3-Sulfopyruvate + L-Glutamate  (cytosol)
   Genes: toc:Toce_1173

15. 3-Sulfino-L-Alanine:2-Oxoglutarate Aminotransferase, EC 2.6.1.1
   3-Sulfinoalanine + 2-Oxoglutarate <=> 3-Sulfinopyruvate + L-Glutamate  (cytosol)
   Genes: toc:Toce_1173

16. CGT, EC 2.6.1.1, 2.6.1.3
   Mercaptopyruvate + L-Glutamate <=> 2-Oxoglutarate + L-Cysteine  (cytosol)
   Genes: toc:Toce_1173

17. O-Acetyl-L-Homoserine Succinate-Lyase (Adding Cysteine), EC 2.5.1.48
   O-Acetyl-L-homoserine + L-Cysteine => Acetate + H+ + Cystathionine  (cytosol)
   Genes: stj:SALIVA_0327

18. O-Succinylhomoserine (Thiol)-Lyase, EC 2.5.1.48, 4.2.99.9
   L-Cysteine + O-Succinyl-L-homoserine => Succinate + H+ + (2R)-2-azaniumyl-4-{[(2R)-2-azaniumyl-2-carboxylatoethyl]sulfanyl}butanoate  (cytosol)
   Genes: stj:SALIVA_0327

19. Beta-cystathionase, EC 4.4.1.8
   (2R)-2-azaniumyl-4-{[(2R)-2-azaniumyl-2-carboxylatoethyl]sulfanyl}butanoate + H2O => Homocysteine + NH3 + Pyruvate  (cytosol)
   Genes: fpe:Ferpe_0257 or stj:SALIVA_0328

20. 5-Methyltetrahydrofolate:L-homocysteine S-methyltransferase, EC 2.1.1.13
   Homocysteine + 5-Methyltetrahydrofolate <=> L-Methionine + Tetrahydrofolate  (cytosol)
   Genes: daa:AKL17_2636

21. Methionine Adenosyltransferase, EC 2.5.1.6
   H2O + ATP + L-Methionine => Phosphate + PPi + S-Adenosyl-L-methionine + H+  (cytosol)
   Genes: stj:SALIVA_0966

22. L-methionine:oxidized-thioredoxin S-oxidoreductase, EC 1.8.4.13, 1.8.4.14
   H2O + L-Methionine + trdox <=> L-Methionine S-oxide + trdrd  (cytosol)
   Genes: stj:SALIVA_0962

23. Homoserine O-Succinyltransferase, EC 2.3.1.46
   Succinyl-CoA + L-Homoserine => CoA + O-Succinyl-L-homoserine  (cytosol)
   Genes: ssr:SALIVB_1215

24. METBALT-RXN, EC 2.5.1.48, 4.3.1.-
   O-Succinyl-L-homoserine + H2O => NH3 + Succinate + H+ + 2-Oxobutyrate  (cytosol)
   Genes: stj:SALIVA_0327

25. Acetyl-CoA:L-homoserine O-acetyltransferase, EC 2.3.1.31
   Acetyl-CoA + L-Homoserine => CoA + O-Acetyl-L-homoserine  (cytosol)
   Genes: ssr:SALIVB_1215

26. 3-Mercaptolactate:NAD+ oxidoreductase, EC 1.1.1.27
   3-Mercaptolactate + NAD <=> NADH + H+ + Mercaptopyruvate  (cytosol)
   Genes: ssr:SALIVB_0824 or stj:SALIVA_0655

Genes: fpe:Ferpe_0257, stj:SALIVA_0328, ssr:SALIVB_0363, lah:LA20533_05260, ptq:P700755_001864, ank:AnaeK_3948, ssd:SPSINT_2234, stc:str0394, stj:SALIVA_0595, stf:Ssal_00053, stj:SALIVA_1248, stj:SALIVA_1177, stj:SALIVA_1306, stj:SALIVA_1305, ssr:SALIVB_0114, mpl:Mpal_1220, toc:Toce_1173, mdv:C5Q96_00430, ssah:HSISS4_00383, stj:SALIVA_0966, stj:SALIVA_0327, ssr:SALIVB_1215, ssr:SALIVB_0824, stj:SALIVA_0655, stj:SALIVA_0962, stj:SALIVA_0575, bfm:BP422_16595, daa:AKL17_2636, stj:SALIVA_1108